Cardiolipin Biosynthesis CL(18:3(6Z,9Z,12Z)/18:3(9Z,12Z,15Z)/20:3(8Z,11Z,14Z)/20:4(8Z,11Z,14Z,17Z)) (SMP0086444, PW087463)

Organism: Caenorhabditis elegans
Category: Metabolite Pathway / Metabolic

Summary
Cardiolipin (CL) is an important component of the inner mitochondrial membrane where it constitutes about 20% of the total lipid composition. It is essential for the optimal function of numerous enzymes that are involved in mitochondrial energy metabolism (Wikipedia). Cardiolipin biosynthesis occurs mainly in the mitochondria, but there also exists an alternative synthesis route for CDP-diacylglycerol that takes place in the endoplasmic reticulum. This second route may supplement this pathway. All membrane-localized enzymes are coloured dark green in the image. First, dihydroxyacetone phosphate (or glycerone phosphate) from glycolysis is used by the cytosolic enzyme glycerol-3-phosphate dehydrogenase [NAD(+)] to synthesize sn-glycerol 3-phosphate. Second, the mitochondrial outer membrane enzyme glycerol-3-phosphate acyltransferase esterifies an acyl-group to the sn-1 position of sn-glycerol 3-phosphate to form 1-acyl-sn-glycerol 3-phosphate (lysophosphatidic acid or LPA). Third, the enzyme 1-acyl-sn-glycerol-3-phosphate acyltransferase converts LPA into phosphatidic acid (PA or 1,2-diacyl-sn-glycerol 3-phosphate) by esterifying an acyl-group to the sn-2 position of the glycerol backbone. PA is then transferred to the inner mitochondrial membrane to continue cardiolipin synthesis. Fourth, magnesium-dependent phosphatidate cytidylyltransferase catalyzes the conversion of PA into CDP-diacylglycerol. Fifth, CDP-diacylglycerol--glycerol-3-phosphate 3-phosphatidyltransferase synthesizes phosphatidylglycerophosphate (PGP). Sixth, phosphatidylglycerophosphatase and protein-tyrosine phosphatase dephosphorylates PGP to form phosphatidylglycerol (PG). Last, cardiolipin synthase catalyzes the synthesis of cardiolipin by transferring a phosphatidyl group from a second CDP-diacylglycerol to PG.

Proteins
Probable glycerol-3-phosphate dehydrogenase 2 (gpdh-2, P34517); Probable cardiolipin synthase (CMP-forming) (crls-1, O01916); Uncharacterized protein (F13D11.3, Q19388); CDP-diacylglycerol--glycerol-3-phosphate 3-phosphatidyltransferase (pgs-1, Q9BL79); Phosphatidate cytidylyltransferase (cdgs-1, P53439); Putative 1-acyl-sn-glycerol-3-phosphate acyltransferase acl-1 (acl-1, Q93841); Probable glycerol-3-phosphate acyltransferase, mitochondrial (acl-6, Q22949)

Metabolites
CDP-DG(18:3(6Z,9Z,12Z)/18:3(9Z,12Z,15Z)); CDP-DG(20:3(8Z,11Z,14Z)/20:4(8Z,11Z,14Z,17Z)); CL(18:3(6Z,9Z,12Z)/18:3(9Z,12Z,15Z)/20:3(8Z,11Z,14Z)/20:4(8Z,11Z,14Z,17Z)); Coenzyme A; Cytidine monophosphate; Cytidine triphosphate; Dihydroxyacetone phosphate; Glycerol 3-phosphate; Hydrogen Ion; LPA(18:3(6Z,9Z,12Z)/0:0); NAD; NADH; PA(18:3(6Z,9Z,12Z)/18:3(9Z,12Z,15Z)); PG(18:3(6Z,9Z,12Z)/18:3(9Z,12Z,15Z)); PGP(18:3(6Z,9Z,12Z)/18:3(9Z,12Z,15Z)); Phosphate; Pyrophosphate; Water; alpha-Linolenoyl-CoA; gamma-Linolenoyl-CoA

Steps
1. NADH + Dihydroxyacetone phosphate + Hydrogen Ion => NAD + Glycerol 3-phosphate; catalyst: Glycerol-3-phosphate dehydrogenase [NAD(+)], cytoplasmic (gpdh-2)
2. gamma-Linolenoyl-CoA + Glycerol 3-phosphate => Coenzyme A + LPA(18:3(6Z,9Z,12Z)/0:0); catalyst: Probable glycerol-3-phosphate acyltransferase, mitochondrial (acl-6)
3. alpha-Linolenoyl-CoA + LPA(18:3(6Z,9Z,12Z)/0:0) => Coenzyme A + PA(18:3(6Z,9Z,12Z)/18:3(9Z,12Z,15Z)); catalyst: Putative 1-acyl-sn-glycerol-3-phosphate acyltransferase acl-1 (acl-1)
4. Transport: PA(18:3(6Z,9Z,12Z)/18:3(9Z,12Z,15Z)) [Mitochondrial Outer Membrane] => PA(18:3(6Z,9Z,12Z)/18:3(9Z,12Z,15Z)) [Mitochondrial Inner Membrane]
5. Cytidine triphosphate + PA(18:3(6Z,9Z,12Z)/18:3(9Z,12Z,15Z)) => CDP-DG(18:3(6Z,9Z,12Z)/18:3(9Z,12Z,15Z)) + Pyrophosphate; catalyst: Phosphatidate cytidylyltransferase (cdgs-1); EC 2.7.7.41
6. CDP-DG(18:3(6Z,9Z,12Z)/18:3(9Z,12Z,15Z)) + Glycerol 3-phosphate => Cytidine monophosphate + PGP(18:3(6Z,9Z,12Z)/18:3(9Z,12Z,15Z)); catalyst: CDP-diacylglycerol--glycerol-3-phosphate 3-phosphatidyltransferase (pgs-1); EC 2.7.8.5
7. Water + PGP(18:3(6Z,9Z,12Z)/18:3(9Z,12Z,15Z)) => PG(18:3(6Z,9Z,12Z)/18:3(9Z,12Z,15Z)) + Phosphate; catalyst: Uncharacterized protein (F13D11.3)
8. CDP-DG(20:3(8Z,11Z,14Z)/20:4(8Z,11Z,14Z,17Z)) + PG(18:3(6Z,9Z,12Z)/18:3(9Z,12Z,15Z)) => Cytidine monophosphate + CL(18:3(6Z,9Z,12Z)/18:3(9Z,12Z,15Z)/20:3(8Z,11Z,14Z)/20:4(8Z,11Z,14Z,17Z)); catalyst: Probable cardiolipin synthase (CMP-forming) (crls-1)

Linked pathways
Glycolysis via Dihydroxyacetone phosphate

References
PMID 22409430, PMID 28978773, PMID 26121959, PMID 7906398, PMID 9851916, PMID 24449268